A KEGG organism pathway
Organism: Cellulomonas sp. NTE-D12 (Prokaryotes > Bacteria > Actinomycetota > Cellulomonas)
Genes are placed on KEGG's reference pathway by orthology. The organism may not use every step.
Only part of this genome's gene assignments is listed here.

Reactions:
Thiamin monophosphate => Thiamin diphosphate. ATP + Thiamin monophosphate <=> ADP + Thiamin diphosphate (R00617, EC 2.7.4.16). Catalysed by thiamine-monophosphate kinase: thiL (CELD12_22640).
Thiamin monophosphate => Thiamine. Thiamin monophosphate + H2O <=> Thiamine + Orthophosphate (R02135, EC 3.1.3.100). Catalysed by ribosome biogenesis GTPase / thiamine phosphate phosphatase: rsgA_1 (CELD12_04280), rsgA_2 (CELD12_10870).
5-(2-Hydroxyethyl)-4-methylthiazole => 4-Methyl-5-(2-phosphooxyethyl)thiazole. ATP + 5-(2-Hydroxyethyl)-4-methylthiazole <=> ADP + 4-Methyl-5-(2-phosphooxyethyl)thiazole (R04448, EC 2.7.1.50). Catalysed by hydroxyethylthiazole kinase: thiM (CELD12_31900).
Thiamin diphosphate => Thiamin monophosphate. Thiamin diphosphate + H2O <=> Thiamin monophosphate + Orthophosphate (R00615, EC 3.6.1.-). Catalysed by ribosome biogenesis GTPase / thiamine phosphate phosphatase: rsgA_1, rsgA_2.
Thiamin diphosphate => Thiamin triphosphate. Thiamin diphosphate + ADP <=> Thiamin triphosphate + AMP (R11319, EC 2.7.4.3). Catalysed by adenylate kinase: adk (CELD12_27080).
D-Glyceraldehyde 3-phosphate + Pyruvate => 1-Deoxy-D-xylulose 5-phosphate. Pyruvate + D-Glyceraldehyde 3-phosphate <=> 1-Deoxy-D-xylulose 5-phosphate + CO2 (R05636, EC 2.2.1.7). Catalysed by 1-deoxy-D-xylulose-5-phosphate synthase: dxs2 (CELD12_19320).

Name of this pathway: Thiamine metabolism - Cellulomonas sp. NTE-D12
KEGG pathway celn00730
Class: Metabolism > Metabolism of cofactors and vitamins

Modules complete in this genome:
Thiamine salvage pathway, HMP/HET => TMP (M00899)
